A KEGG organism pathway
Organism: Synechocystis sp. PCC 6803 (Prokaryotes > Bacteria > Cyanobacteriota > Synechocystis)
Genes are placed on KEGG's reference pathway by orthology. The organism may not use every step.

Reaction sequence 1
1. CO2 + D-Ribulose 1,5-bisphosphate => 3-Phospho-D-glycerate. D-Ribulose 1,5-bisphosphate + CO2 + H2O <=> 2 3-Phospho-D-glycerate (R00024, EC 4.1.1.39). Catalysed by ribulose-bisphosphate carboxylase large chain: rbcL (MYO_122490); ribulose-bisphosphate carboxylase small chain: rbcS (MYO_122510).
2. 3-Phospho-D-glycerate <=> 3-Phospho-D-glyceroyl phosphate. ATP + 3-Phospho-D-glycerate <=> ADP + 3-Phospho-D-glyceroyl phosphate (R01512, EC 2.7.2.3). Catalysed by phosphoglycerate kinase: pgk (MYO_119680).
3. 3-Phospho-D-glyceroyl phosphate <=> D-Glyceraldehyde 3-phosphate. D-Glyceraldehyde 3-phosphate + Orthophosphate + NAD+ <=> 3-Phospho-D-glyceroyl phosphate + NADH + H+ (R01061, EC 1.2.1.12, 1.2.1.59). Catalysed by glyceraldehyde 3-phosphate dehydrogenase (phosphorylating): gap1 (MYO_110440); glyceraldehyde-3-phosphate dehydrogenase (NAD(P)+) (phosphorylating): gap2 (MYO_129570). Alternatively: D-Glyceraldehyde 3-phosphate + Orthophosphate + NADP+ <=> 3-Phospho-D-glyceroyl phosphate + NADPH + H+ (R01063, EC 1.2.1.59). Catalysed by glyceraldehyde-3-phosphate dehydrogenase (NAD(P)+) (phosphorylating): gap2.
4. D-Glyceraldehyde 3-phosphate <=> Glycerone phosphate (R01015, EC 5.3.1.1). Catalysed by triosephosphate isomerase (TIM): tpi (MYO_122000).
5. D-Glyceraldehyde 3-phosphate + Glycerone phosphate <=> D-Fructose 1,6-bisphosphate. D-Fructose 1,6-bisphosphate <=> Glycerone phosphate + D-Glyceraldehyde 3-phosphate (R01068, EC 4.1.2.13). Catalysed by fructose-bisphosphate aldolase, class I: fda (MYO_118460); fructose-bisphosphate aldolase, class II: cbbA (MYO_122430).
6. D-Fructose 1,6-bisphosphate => D-Fructose 6-phosphate. D-Fructose 1,6-bisphosphate + H2O <=> D-Fructose 6-phosphate + Orthophosphate (R00762, EC 3.1.3.11). Catalysed by fructose-1,6-bisphosphatase I: fbp (MYO_118610); fructose-1,6-bisphosphatase II / sedoheptulose-1,7-bisphosphatase: glpX (MYO_114250).
7. D-Fructose 6-phosphate + D-Glyceraldehyde 3-phosphate <=> D-Erythrose 4-phosphate + D-Xylulose 5-phosphate (R01067, EC 2.2.1.1). Catalysed by transketolase: tktA (MYO_17410).
8. D-Erythrose 4-phosphate + Glycerone phosphate => Sedoheptulose 1,7-bisphosphate. Sedoheptulose 1,7-bisphosphate <=> Glycerone phosphate + D-Erythrose 4-phosphate (R01829, EC 4.1.2.13). Catalysed by fructose-bisphosphate aldolase, class I: fda; fructose-bisphosphate aldolase, class II: cbbA.
9. From the product of step 7: D-Erythrose 4-phosphate + D-Fructose 6-phosphate <=> Sedoheptulose 7-phosphate + D-Glyceraldehyde 3-phosphate. Sedoheptulose 7-phosphate + D-Glyceraldehyde 3-phosphate <=> D-Erythrose 4-phosphate + D-Fructose 6-phosphate (R08575, EC 2.2.1.2). Catalysed by transaldolase: talB (MYO_12370).
10. From the product of step 8: Sedoheptulose 1,7-bisphosphate => Sedoheptulose 7-phosphate. Sedoheptulose 1,7-bisphosphate + H2O <=> Sedoheptulose 7-phosphate + Orthophosphate (R01845, EC 3.1.3.11, 3.1.3.37). Catalysed by fructose-1,6-bisphosphatase II / sedoheptulose-1,7-bisphosphatase: glpX.
11. Sedoheptulose 7-phosphate + D-Glyceraldehyde 3-phosphate <=> D-Ribose 5-phosphate + D-Xylulose 5-phosphate (R01641, EC 2.2.1.1). Catalysed by transketolase: tktA.
12. D-Ribose 5-phosphate <=> D-Ribulose 5-phosphate (R01056, EC 5.3.1.6). Catalysed by ribose 5-phosphate isomerase A: rpiA (MYO_124750); ribose 5-phosphate isomerase B: rpiB (MYO_117710).
13. From the product of step 11: D-Xylulose 5-phosphate <=> D-Ribulose 5-phosphate. D-Ribulose 5-phosphate <=> D-Xylulose 5-phosphate (R01529, EC 5.1.3.1). Catalysed by ribulose-phosphate 3-epimerase: cfxE (MYO_115760).
14. D-Ribulose 5-phosphate => D-Ribulose 1,5-bisphosphate. ATP + D-Ribulose 5-phosphate <=> ADP + D-Ribulose 1,5-bisphosphate (R01523, EC 2.7.1.19). Catalysed by phosphoribulokinase: prk (MYO_119010).

Reaction sequence 2
1. beta-D-Glucose 6-phosphate => D-Glucono-1,5-lactone 6-phosphate. beta-D-Glucose 6-phosphate + NADP+ <=> D-Glucono-1,5-lactone 6-phosphate + NADPH + H+ (R02736, EC 1.1.1.363, 1.1.1.49). Catalysed by glucose-6-phosphate 1-dehydrogenase: zwf (MYO_18830). Alternatively: beta-D-Glucose 6-phosphate + NAD+ <=> D-Glucono-1,5-lactone 6-phosphate + NADH + H+ (R10907, EC 1.1.1.363). Catalysed by glucose-6-phosphate 1-dehydrogenase: zwf.
2. D-Glucono-1,5-lactone 6-phosphate => 6-Phospho-D-gluconate. D-Glucono-1,5-lactone 6-phosphate + H2O <=> 6-Phospho-D-gluconate (R02035, EC 3.1.1.31). Catalysed by 6-phosphogluconolactonase: devB (MYO_130570).
3. 6-Phospho-D-gluconate => D-Ribulose 5-phosphate. 6-Phospho-D-gluconate + NADP+ <=> D-Ribulose 5-phosphate + CO2 + NADPH + H+ (R01528, EC 1.1.1.44). Catalysed by 6-phosphogluconate dehydrogenase: gnd (MYO_121610). Alternatively: 6-Phospho-D-gluconate + NAD+ <=> D-Ribulose 5-phosphate + CO2 + NADH + H+ (R10221, EC 1.1.1.343). Catalysed by 6-phosphogluconate dehydrogenase: gnd.
4. D-Ribulose 5-phosphate <=> D-Xylulose 5-phosphate. Reaction R01529 (cfxE), as in step 13 of reaction sequence 1.
5. From the product of step 3: D-Ribulose 5-phosphate <=> D-Ribose 5-phosphate. Reaction R01056 (rpiA, rpiB), as in step 12 of reaction sequence 1.
6. D-Ribose 5-phosphate + D-Xylulose 5-phosphate <=> Sedoheptulose 7-phosphate + D-Glyceraldehyde 3-phosphate. Reaction R01641 (tktA), as in step 11 of reaction sequence 1.
7. Sedoheptulose 7-phosphate + D-Glyceraldehyde 3-phosphate <=> D-Erythrose 4-phosphate + D-Fructose 6-phosphate. Reaction R08575 (talB), as in step 9 of reaction sequence 1.
8. D-Erythrose 4-phosphate + D-Xylulose 5-phosphate <=> D-Fructose 6-phosphate + D-Glyceraldehyde 3-phosphate. Reaction R01067 (tktA), as in step 7 of reaction sequence 1.
9. D-Fructose 6-phosphate <=> alpha-D-Glucose 6-phosphate. alpha-D-Glucose 6-phosphate <=> D-Fructose 6-phosphate (R13199, EC 5.3.1.9). Catalysed by glucose-6-phosphate isomerase: pgi (MYO_116080).
10. alpha-D-Glucose 6-phosphate <=> beta-D-Glucose 6-phosphate (R02739, EC 5.3.1.9). Catalysed by glucose-6-phosphate isomerase: pgi.

Reaction sequence 3
1. alpha-D-Glucose => alpha-D-Glucose 6-phosphate. ATP + alpha-D-Glucose <=> ADP + alpha-D-Glucose 6-phosphate (R01786, EC 2.7.1.2). Catalysed by glucokinase: glk (MYO_126740); glucokinase: xylR (MYO_120880).
2. alpha-D-Glucose 6-phosphate <=> D-Fructose 6-phosphate. Reaction R13199 (pgi), as in step 9 of reaction sequence 2.
3. D-Fructose 6-phosphate => D-Fructose 1,6-bisphosphate. ATP + D-Fructose 6-phosphate <=> ADP + D-Fructose 1,6-bisphosphate (R00756, EC 2.7.1.11). Catalysed by ATP-dependent phosphofructokinase / diphosphate-dependent phosphofructokinase: pfkA (MYO_12710), pfkA (MYO_128330).
4. D-Fructose 1,6-bisphosphate <=> Glycerone phosphate + D-Glyceraldehyde 3-phosphate. Reaction R01068 (fda, cbbA), as in step 5 of reaction sequence 1.
5. Glycerone phosphate <=> D-Glyceraldehyde 3-phosphate. Reaction R01015 (tpi), as in step 4 of reaction sequence 1.
6. D-Glyceraldehyde 3-phosphate <=> 3-Phospho-D-glyceroyl phosphate. Reaction R01061 (gap1, gap2), as in step 3 of reaction sequence 1. Alternatively: Reaction R01063 (gap2), as in step 3 of reaction sequence 1.
7. 3-Phospho-D-glyceroyl phosphate <=> 3-Phospho-D-glycerate. Reaction R01512 (pgk), as in step 2 of reaction sequence 1.
8. 3-Phospho-D-glycerate <=> 2-Phospho-D-glycerate. 2-Phospho-D-glycerate <=> 3-Phospho-D-glycerate (R01518, EC 5.4.2.12). Catalysed by 2,3-bisphosphoglycerate-independent phosphoglycerate mutase: yibO (MYO_120590).
9. 2-Phospho-D-glycerate <=> Phosphoenolpyruvate. 2-Phospho-D-glycerate <=> Phosphoenolpyruvate + H2O (R00658, EC 4.2.1.11). Catalysed by enolase 1/2/3: eno (MYO_130790).
10. Phosphoenolpyruvate => Pyruvate. ATP + Pyruvate <=> ADP + Phosphoenolpyruvate (R00200, EC 2.7.1.40). Catalysed by pyruvate kinase: pykF (MYO_110090), pykF (MYO_126840).

Reaction sequence 4
1. Glycine + Lipoylprotein <=> [Protein]-S8-aminomethyldihydrolipoyllysine + CO2 (R03425, EC 1.4.4.2). Catalysed by glycine cleavage system P protein (glycine dehydrogenase): gcvP (MYO_119630).
2. [Protein]-S8-aminomethyldihydrolipoyllysine + Tetrahydrofolate <=> Dihydrolipoylprotein + 5,10-Methylenetetrahydrofolate + Ammonia (R04125, EC 2.1.2.10). Catalysed by glycine cleavage system T protein (aminomethyltransferase): gcvT (MYO_121150).
3. Dihydrolipoylprotein => Lipoylprotein. Dihydrolipoylprotein + NAD+ <=> Lipoylprotein + NADH + H+ (R03815, EC 1.8.1.4). Catalysed by dihydrolipoyl dehydrogenase: phdD (MYO_11790).
4. From the substrate of step 2: Glycine + Tetrahydrofolate => Ammonia + 5,10-Methylenetetrahydrofolate. Glycine + Tetrahydrofolate + NAD+ <=> 5,10-Methylenetetrahydrofolate + Ammonia + CO2 + NADH + H+ (R01221, EC 1.4.1.27). Catalysed by glycine cleavage system P protein (glycine dehydrogenase): gcvP; dihydrolipoyl dehydrogenase: phdD; glycine cleavage system T protein (aminomethyltransferase): gcvT; glycine cleavage system H protein: gcvH (MYO_110350).

Reaction sequence 5
1. Oxaloacetate + Acetyl-CoA <=> Citrate. Citrate + CoA <=> Acetyl-CoA + H2O + Oxaloacetate (R00351, EC 2.3.3.5). Catalysed by 2-methylcitrate synthase: gltA (MYO_123220).
2. Citrate => Isocitrate. Citrate <=> cis-Aconitate + H2O (R01325, EC 4.2.1.3). Catalysed by aconitate hydratase 2 / 2-methylisocitrate dehydratase: MYO_130190. Then: Isocitrate <=> cis-Aconitate + H2O (R01900, EC 4.2.1.3). Catalysed by aconitate hydratase 2 / 2-methylisocitrate dehydratase: MYO_130190. Alternatively: Citrate <=> Isocitrate (R01324, EC 4.2.1.3). Catalysed by aconitate hydratase 2 / 2-methylisocitrate dehydratase: MYO_130190.
3. Isocitrate => 2-Oxoglutarate. Isocitrate + NADP+ <=> Oxalosuccinate + NADPH + H+ (R01899, EC 1.1.1.42). Catalysed by isocitrate dehydrogenase: icd (MYO_12610). Then: Oxalosuccinate <=> 2-Oxoglutarate + CO2 (R00268, EC 1.1.1.42). Catalysed by isocitrate dehydrogenase: icd. Alternatively: Isocitrate + NADP+ <=> 2-Oxoglutarate + CO2 + NADPH + H+ (R00267, EC 1.1.1.42). Catalysed by isocitrate dehydrogenase: icd.

Reaction sequence 6
1. Pyruvate + Thiamin diphosphate => 2-(alpha-Hydroxyethyl)thiamine diphosphate. Pyruvate + Thiamin diphosphate <=> 2-(alpha-Hydroxyethyl)thiamine diphosphate + CO2 (R00014, EC 1.2.4.1). Catalysed by pyruvate dehydrogenase E1 component subunit alpha: MYO_120390; pyruvate dehydrogenase E1 component subunit beta: pdhB (MYO_18770).
2. 2-(alpha-Hydroxyethyl)thiamine diphosphate + Enzyme N6-(lipoyl)lysine <=> [Dihydrolipoyllysine-residue acetyltransferase] S-acetyldihydrolipoyllysine + Thiamin diphosphate (R03270, EC 1.2.4.1). Catalysed by pyruvate dehydrogenase E1 component subunit alpha: MYO_120390; pyruvate dehydrogenase E1 component subunit beta: pdhB.
3. [Dihydrolipoyllysine-residue acetyltransferase] S-acetyldihydrolipoyllysine => Acetyl-CoA + Enzyme N6-(dihydrolipoyl)lysine. Acetyl-CoA + Enzyme N6-(dihydrolipoyl)lysine <=> CoA + [Dihydrolipoyllysine-residue acetyltransferase] S-acetyldihydrolipoyllysine (R02569, EC 2.3.1.12). Catalysed by pyruvate dehydrogenase E2 component (dihydrolipoyllysine-residue acetyltransferase): odhB (MYO_120620).
  Alternative to steps 1-3: Pyruvate => Acetyl-CoA. Pyruvate + CoA + NAD+ <=> Acetyl-CoA + CO2 + NADH + H+ (R00209, EC 1.2.1.104). Catalysed by pyruvate dehydrogenase E1 component subunit alpha: MYO_120390; pyruvate dehydrogenase E1 component subunit beta: pdhB; dihydrolipoyl dehydrogenase: phdD; pyruvate dehydrogenase E2 component (dihydrolipoyllysine-residue acetyltransferase): odhB. Alternatively: 2 Reduced ferredoxin + Acetyl-CoA + CO2 + 2 H+ <=> 2 Oxidized ferredoxin + Pyruvate + CoA (R01196, EC 1.2.7.1). Catalysed by pyruvate-ferredoxin/flavodoxin oxidoreductase: nifJ (MYO_128370). Alternatively: Pyruvate + CoA + Oxidized flavodoxin <=> Acetyl-CoA + CO2 + Reduced flavodoxin (R10866, EC 1.2.8.1). Catalysed by pyruvate-ferredoxin/flavodoxin oxidoreductase: nifJ.
4. Enzyme N6-(dihydrolipoyl)lysine => Enzyme N6-(lipoyl)lysine. Enzyme N6-(dihydrolipoyl)lysine + NAD+ <=> Enzyme N6-(lipoyl)lysine + NADH + H+ (R07618, EC 1.8.1.4). Catalysed by dihydrolipoyl dehydrogenase: phdD.

Reaction sequence 7
1. L-Serine => O-Acetyl-L-serine. L-Serine + Acetyl-CoA <=> O-Acetyl-L-serine + CoA (R00586, EC 2.3.1.30). Catalysed by serine O-acetyltransferase: cysE (MYO_116070).
2. O-Acetyl-L-serine + Hydrogen sulfide => L-Cysteine. O-Acetyl-L-serine + Hydrogen sulfide <=> L-Cysteine + Acetate (R00897, EC 2.5.1.47). Catalysed by cysteine synthase: cysM (MYO_1860), cysK (MYO_18820).

Reaction sequence 8
1. Acetyl-CoA <=> Acetyl phosphate. Acetyl-CoA + Orthophosphate <=> CoA + Acetyl phosphate (R00230, EC 2.3.1.8). Catalysed by phosphate acetyltransferase: pta (MYO_111410).
2. Acetyl phosphate <=> Acetate. ATP + Acetate <=> ADP + Acetyl phosphate (R00315, EC 2.7.2.1). Catalysed by acetate kinase: ackA (MYO_16200).

Reaction sequence 9
1. Phosphoenolpyruvate + CO2 => Oxaloacetate. Orthophosphate + Oxaloacetate <=> H2O + Phosphoenolpyruvate + CO2 (R00345, EC 4.1.1.31). Catalysed by phosphoenolpyruvate carboxylase: ppc (MYO_118360).
2. Oxaloacetate <=> (S)-Malate. (S)-Malate + NAD+ <=> Oxaloacetate + NADH + H+ (R00342, EC 1.1.1.37). Catalysed by malate dehydrogenase: citH (MYO_125320).

Reaction sequence 10 (genes listed for only part of it)
1. Acetyl-CoA <=> Pyruvate. Reaction R01196 (nifJ), as in the alternative to steps 1-3 of reaction sequence 6. Alternatively: Reaction R10866 (nifJ), as in the alternative to steps 1-3 of reaction sequence 6.
2. Pyruvate => Phosphoenolpyruvate. ATP + Pyruvate + H2O <=> AMP + Phosphoenolpyruvate + Orthophosphate (R00199, EC 2.7.9.2). Catalysed by pyruvate, water dikinase: ppsA (MYO_127310).
3. Phosphoenolpyruvate => Oxaloacetate. Reaction R00345 (ppc), as in step 1 of reaction sequence 9.
4. Oxaloacetate <=> (S)-Malate. Reaction R00342 (citH), as in step 2 of reaction sequence 9.
5. (S)-Malate <=> Fumarate. (S)-Malate <=> Fumarate + H2O (R01082, EC 4.2.1.2). Catalysed by fumarate hydratase, class II: fumC (MYO_122590).
6. Fumarate <=> Succinate. Quinone + Succinate <=> Hydroquinone + Fumarate (R02164, EC 1.3.5.1). Catalysed by succinate dehydrogenase flavoprotein subunit: frdA (MYO_19520); succinate dehydrogenase iron-sulfur subunit: sdhB (MYO_112050), sdhB (MYO_125960); succinate dehydrogenase cytochrome b subunit: hdrB (MYO_124820).
7. Succinate <=> Succinyl-CoA. ATP + Succinate + CoA <=> ADP + Orthophosphate + Succinyl-CoA (R00405, EC 6.2.1.5). Catalysed by succinyl-CoA synthetase alpha subunit: sucD (MYO_118230); succinyl-CoA synthetase beta subunit: sucC (MYO_13720).
8. Succinyl-CoA <=> 2-Oxoglutarate. Reaction R01197. No gene is listed for this step.
9. 2-Oxoglutarate <=> Isocitrate. Reaction R00267 (icd), as in step 3 of reaction sequence 5.
10. Isocitrate => cis-Aconitate. Reaction R01900 (MYO_130190), as in step 2 of reaction sequence 5.
11. cis-Aconitate => Citrate. Reaction R01325 (MYO_130190), as in step 2 of reaction sequence 5.
12. Citrate => (3S)-Citryl-CoA. Reaction R01322. No gene is listed for this step.
13. (3S)-Citryl-CoA => Oxaloacetate + Acetyl-CoA. Reaction R00354. No gene is listed for this step.

Further reactions
  Acetyl-CoA => Malonyl-CoA. ATP + Acetyl-CoA + HCO3- <=> ADP + Orthophosphate + Malonyl-CoA (R00742, EC 6.4.1.2). Catalysed by acetyl-CoA carboxylase, biotin carboxylase subunit: accC (MYO_123590); acetyl-CoA carboxylase carboxyl transferase subunit alpha: accA (MYO_130840); acetyl-CoA carboxylase carboxyl transferase subunit beta: accD (MYO_121480); acetyl-CoA carboxylase biotin carboxyl carrier protein: accB (MYO_123120).
  Acetoacetyl-CoA <=> Acetyl-CoA. 2 Acetyl-CoA <=> CoA + Acetoacetyl-CoA (R00238, EC 2.3.1.9). Catalysed by acetyl-CoA C-acetyltransferase: thl (MYO_113180).
  Acetoacetyl-CoA <=> (R)-3-Hydroxybutanoyl-CoA. (R)-3-Hydroxybutanoyl-CoA + NADP+ <=> Acetoacetyl-CoA + NADPH + H+ (R01977, EC 1.1.1.36). Catalysed by acetoacetyl-CoA reductase: fabG (MYO_113190).
  D-Ribulose 1,5-bisphosphate => 2-Phosphoglycolate + 3-Phospho-D-glycerate. D-Ribulose 1,5-bisphosphate + Oxygen <=> 3-Phospho-D-glycerate + 2-Phosphoglycolate (R03140, EC 4.1.1.39). Catalysed by ribulose-bisphosphate carboxylase large chain: rbcL; ribulose-bisphosphate carboxylase small chain: rbcS.
  Glycine => L-Serine. 5,10-Methylenetetrahydrofolate + Glycine + H2O <=> Tetrahydrofolate + L-Serine (R00945, EC 2.1.2.1). Catalysed by glycine hydroxymethyltransferase: gylA (MYO_15540).
  (S)-Malate <=> Pyruvate. (S)-Malate + NAD+ <=> Pyruvate + CO2 + NADH + H+ (R00214, EC 1.1.1.38). Catalysed by malate dehydrogenase (oxaloacetate-decarboxylating): me (MYO_1850).
  Acetate => Acetyl-CoA. ATP + Acetate + CoA <=> AMP + Diphosphate + Acetyl-CoA (R00235, EC 6.2.1.1). Catalysed by acetyl-CoA synthetase: acs (MYO_125610).
  10-Formyltetrahydrofolate => 5,10-Methenyltetrahydrofolate. 5,10-Methenyltetrahydrofolate + H2O <=> 10-Formyltetrahydrofolate + H+ (R01655, EC 3.5.4.9). Catalysed by methylenetetrahydrofolate dehydrogenase (NADP+) / methenyltetrahydrofolate cyclohydrolase: folD (MYO_121950).
  5,10-Methenyltetrahydrofolate => 5,10-Methylenetetrahydrofolate. 5,10-Methylenetetrahydrofolate + NADP+ <=> 5,10-Methenyltetrahydrofolate + NADPH (R01220, EC 1.5.1.5). Catalysed by methylenetetrahydrofolate dehydrogenase (NADP+) / methenyltetrahydrofolate cyclohydrolase: folD.
  5,10-Methylenetetrahydrofolate => 5-Methyltetrahydrofolate. 5-Methyltetrahydrofolate + NAD+ <=> 5,10-Methylenetetrahydrofolate + NADH + H+ (R07168, EC 1.5.1.54). Catalysed by methylenetetrahydrofolate reductase (NADH): MYO_111570.
  2-Dehydro-3-deoxy-6-phospho-D-gluconate <=> D-Glyceraldehyde 3-phosphate + Pyruvate (R05605, EC 4.1.2.14). Catalysed by 2-dehydro-3-deoxyphosphogluconate aldolase / (4S)-4-hydroxy-2-oxoglutarate aldolase: eda (MYO_126950).
  3-Phospho-D-glycerate => 3-Phosphonooxypyruvate. 3-Phospho-D-glycerate + NAD+ <=> 3-Phosphonooxypyruvate + NADH + H+ (R01513, EC 1.1.1.95). Catalysed by D-3-phosphoglycerate dehydrogenase / 2-oxoglutarate reductase: serA (MYO_113140).
  D-Ribose 5-phosphate <=> 5-Phospho-alpha-D-ribose 1-diphosphate. ATP + D-Ribose 5-phosphate <=> AMP + 5-Phospho-alpha-D-ribose 1-diphosphate (R01049, EC 2.7.6.1). Catalysed by ribose-phosphate pyrophosphokinase: prsA (MYO_126670).
  (Z)-But-2-ene-1,2,3-tricarboxylate <=> (2S,3R)-3-Hydroxybutane-1,2,3-tricarboxylate. (2S,3R)-3-Hydroxybutane-1,2,3-tricarboxylate <=> (Z)-But-2-ene-1,2,3-tricarboxylate + H2O (R04425, EC 4.2.1.99). Catalysed by aconitate hydratase 2 / 2-methylisocitrate dehydratase: MYO_130190.
  2-Oxoglutarate => Succinyl-CoA. 2-Oxoglutarate + CoA + NAD+ <=> Succinyl-CoA + CO2 + NADH + H+ (R08549, EC 1.2.1.105). Catalysed by dihydrolipoyl dehydrogenase: phdD.
  alpha-D-Glucose 6-phosphate <=> beta-D-Fructose 6-phosphate (R02740, EC 5.3.1.9). Catalysed by glucose-6-phosphate isomerase: pgi.
  L-Serine => Ammonia + Pyruvate. L-Serine <=> Pyruvate + Ammonia (R00220, EC 4.3.1.19). Catalysed by threonine dehydratase: ilvA (MYO_18370).
  Ammonia => Carbamoyl phosphate. ATP + Ammonia + HCO3- <=> ADP + Carbamoyl phosphate + H2O (R00150, EC 2.7.2.2). Catalysed by carbamate kinase: arcC (MYO_131830).
  Formaldehyde => Formate. S-Formylglutathione + H2O <=> Formate + Glutathione (R00527, EC 3.1.2.12). Catalysed by S-formylglutathione hydrolase: MYO_15940.
  Formaldehyde => Formate. S-(Hydroxymethyl)glutathione + NAD+ <=> S-Formylglutathione + NADH + H+ (R06983, EC 1.1.1.284). Catalysed by S-(hydroxymethyl)glutathione dehydrogenase / alcohol dehydrogenase: MYO_15950.
  Links beta-D-Glucose and D-Glucono-1,5-lactone. beta-D-Glucose + NAD+ <=> D-Glucono-1,5-lactone + NADH + H+ (R01520, EC 1.1.1.47). Catalysed by glucose 1-dehydrogenase: gdh (MYO_111640).
  Links beta-D-Glucose and D-Glucono-1,5-lactone. beta-D-Glucose + NADP+ <=> D-Glucono-1,5-lactone + NADPH + H+ (R01521, EC 1.1.1.47). Catalysed by glucose 1-dehydrogenase: gdh.

The pathway described above: Carbon metabolism - Synechocystis sp. PCC 6803
KEGG pathway syz01200
Class: Pathway map

Modules complete in this genome
  Cysteine biosynthesis, serine => cysteine (M00021)
  Citrate cycle, first carbon oxidation, oxaloacetate => 2-oxoglutarate (M00010)
  Glycolysis, core module involving three-carbon compounds (M00002)
  Pentose phosphate pathway (Pentose phosphate cycle) (M00004)
  PRPP biosynthesis, ribose-5P => PRPP (M00005)
  Pentose phosphate pathway, oxidative phase, glucose-6P => ribulose-5P (M00006)
  Glycolysis (Embden-Meyerhof pathway), glucose => pyruvate (M00001)
  Pentose phosphate pathway, non-oxidative phase, fructose-6P => ribose-5P (M00007)
  Glycine cleavage system (M00621)
  Phosphate acetyltransferase-acetate kinase pathway, acetyl-CoA => acetate (M00579)
  CAM (Crassulacean acid metabolism), dark (M00168)
  Pyruvate oxidation, pyruvate => acetyl-CoA (M00307)
  Reductive pentose phosphate cycle (Calvin cycle) (M00165)
